purine ribonucleosides degradation in Blautia hansenii DSM 20583
Subsystem of Generated by homology with MetaCyc database (JunGeng/Microbiota-D3), a genome-scale metabolic model of Blautia hansenii DSM 20583. It holds 5 reactions and 3 genes.

reaction | equation | compartment | EC | gene rule | PMID
RXN0-5199: guanosine phosphorylase | guanosine + phosphate <-> guanine + alpha-D-ribose-1-phosphate | system | 2.4.2.15, 2.4.2.1 | CGC63_RS13960 [WP_009246661.1] | -
INOPHOSPHOR-RXN: inosine phosphorylase | inosine + phosphate <-> hypoxanthine + alpha-D-ribose-1-phosphate | system | 2.4.2.1 | CGC63_RS13960 [WP_009246661.1] | 11337031
PPENTOMUT-RXN: phosphodeoxyribomutase;alpha-D-ribose 1,5-phosphomutase | alpha-D-ribose-1-phosphate <-> ribose-5-phosphate | system | 5.4.2.7 | CGC63_RS14010 [WP_039925027.1] | -
ADENODEAMIN-RXN: adenosine deaminase | adenosine + H+ + H2O -> ammonium + inosine | system | 3.5.4.4 | add [WP_004220517.1] | -
XANTHOSINEPHOSPHORY-RXN: xanthosine phosphorylase;purine nucleoside phosphorylase | phosphate + xanthosine -> alpha-D-ribose-1-phosphate + xanthine | system | 2.4.2.1 | CGC63_RS13960 [WP_009246661.1] | 11337031, 12180982